Transport, Outer Membrane Porin in an organism or community that the file does not name
Subsystem of iMA945 (opencobra/m_model_collection), a genome-scale metabolic model of an organism or community that the file does not name. It holds 247 reactions.
The model file names no subsystems; reactions are grouped by the subsystem or pathway that their identifiers have in BiGG, VMH, KEGG or MetaCyc, so a group may be only a fragment of its pathway.

1. (R)-Propane-1,2-diol transport via diffusion (extracellular to periplasm)
   12ppd-R [extracellular] <=> 12ppd-R [periplasm]

2. (S)-Propane-1,2-diol transport via diffusion (extracellular to periplasm)
   12ppd-S [extracellular] <=> 12ppd-S [periplasm]

3. 23cAMP transport via diffusion (extracellular to periplasm)
   23camp [extracellular] <=> 23camp [periplasm]

4. 23cCMP transport via diffusion (extracellular to periplasm)
   23ccmp [extracellular] <=> 23ccmp [periplasm]

5. 23cGMP transport via diffusion (extracellular to periplasm)
   23cgmp [extracellular] <=> 23cgmp [periplasm]

6. 23cUMP transport via diffusion (extracellular to periplasm)
   23cump [extracellular] <=> 23cump [periplasm]

7. 2,3-diaminopropionate transport via diffusion
   23dappa [extracellular] <=> 23dappa [periplasm]

8. meso-2,6-Diaminoheptanedioate transport via diffusion (extracellular to periplasm)
   26dap-M [extracellular] <=> 26dap-M [periplasm]

9. dihydroxyphenylacetaldehyde transport via diffusion (extracellular to periplasm)
   34dhpac [extracellular] <=> 34dhpac [periplasm]

10. 3AMP transport via diffusion (extracellular to periplasm)
   3amp [extracellular] <=> 3amp [periplasm]

11. 3CMP transport via diffusion (extracellular to periplasm)
   3cmp [extracellular] <=> 3cmp [periplasm]

12. 3GMP transport via diffusion (extracellular to periplasm)
   3gmp [extracellular] <=> 3gmp [periplasm]

13. LalaDgluMdap (tripeptide) transport via diffusion (extracellular to periplasm)
   LalaDgluMdap [extracellular] <=> LalaDgluMdap [periplasm]

14. 3UMP transport via diffusion (extracellular to periplasm)
   3ump [extracellular] <=> 3ump [periplasm]

15. 4-hydroxyphenylacetaldehyde transport via diffusion (extracellular to periplasm)
   4hoxpacd [extracellular] <=> 4hoxpacd [periplasm]

16. LalaDgluMdapDala (pentapeptide) transport via diffusion (extracellular to periplasm)
   LalaDgluMdapDala [extracellular] <=> LalaDgluMdapDala [periplasm]

17. 5-Dehydro-D-gluconate transport via diffusion (extracellular to periplasm)
   5dglcn [extracellular] <=> 5dglcn [periplasm]

18. 4-aminobutyrate transport via diffusion (extracellular to periplasm)
   4abut [extracellular] <=> 4abut [periplasm]

19. acetoacetate transport via diffusion (extracellular to periplasm)
   acac [extracellular] <=> acac [periplasm]

20. acetaldehyde transport via diffusion (extracellular to periplasm)
   acald [extracellular] <=> acald [periplasm]

21. N-acetyl-D-galactosamine 1-phosphate transport via diffusion (extracellular to periplasm)
   acgal1p [extracellular] <=> acgal1p [periplasm]

22. N-acetyl-D-galactosamine transport via diffusion (extracellular to periplasm)
   acgal [extracellular] <=> acgal [periplasm]

23. N-acetyl-D-glucosamine 1-phosphate transport via diffusion (extracellular to periplasm)
   acgam1p [extracellular] <=> acgam1p [periplasm]

24. N-Acetyl-D-glucosamine transport via diffusion (extracellular to periplasm)
   acgam [extracellular] <=> acgam [periplasm]

25. N-acetyl-D-mannosamine transport via diffusion (extracellular to periplasm)
   acmana [extracellular] <=> acmana [periplasm]

26. N-acetylmuramate transport via diffusion (extracellular to periplasm)Transport, Outer Membrane Porin
   acmum [extracellular] => acmum [periplasm]

27. O-Acetyl-L-serine transport via diffusion (extracellular to periplasmTransport, Outer Membrane Porin
   acser [extracellular] <=> acser [periplasm]

28. Acetate transport via diffusion (extracellular to periplasm)
   ac [extracellular] <=> ac [periplasm]

29. adenine transport via diffusion (extracellular to periplasm)
   ade [extracellular] <=> ade [periplasm]

30. agmatine transport via diffusion (extracellular to periplasm)
   agm [extracellular] <=> agm [periplasm]

31. alpha-ketoglutarate transport via diffusion (extracellular to periplasm)
   akg [extracellular] <=> akg [periplasm]

32. D-alanyl-D-alanine (DalaDala) transport via diffusion (extracellular to periplasm)
   alaala [extracellular] <=> alaala [periplasm]

33. L-alanine transport via diffusion (extracellular to periplasm)
   ala-L [extracellular] <=> ala-L [periplasm]

34. Allose transport via diffusion (extracellular to periplasm)
   all-D [extracellular] <=> all-D [periplasm]

35. allantoin transport via diffusion (extracellular to periplasm)
   alltn [extracellular] <=> alltn [periplasm]

36. AMP transport via diffusion (extracellular to periplasm)
   amp [extracellular] <=> amp [periplasm]

37. GlcNAc-anhMurNAc transport via diffusion (extracellular to periplasm)Transport, Outer Membrane Porin
   anhgm [extracellular] <=> anhgm [periplasm]

38. L-arabinose transport via diffusion (extracellular to periplasm)
   arab-L [extracellular] <=> arab-L [periplasm]

39. arbutin transport via PEP:Pyr PTS (extracellular to periplasm)
   arbt [extracellular] => arbt [periplasm]

40. L-arginine transport via diffusion (extracellular to periplasm)
   arg-L [extracellular] <=> arg-L [periplasm]

41. L-ascorbate transport via diffusion (extracellular to periplasm)
   ascb-L [extracellular] <=> ascb-L [periplasm]

42. L-asparagine transport via diffusion (extracellular to periplasm)
   asn-L [extracellular] <=> asn-L [periplasm]

43. arsenite transport via diffusion (extracellular to periplasm)
   aso3 [extracellular] <=> aso3 [periplasm]

44. L-aspartate transport via diffusion (extracellular to periplasm)
   asp-L [extracellular] <=> asp-L [periplasm]

45. beta-alanine transport via diffusion (extracellular to periplasm)
   ala-B [extracellular] <=> ala-B [periplasm]

46. butanesulfonate transport via diffusion (extracellular to periplasm)
   butso3 [extracellular] <=> butso3 [periplasm]

47. Butyrate transport via diffusion (extracellular to periplasm)
   but [extracellular] <=> but [periplasm]

48. calcium (Ca+2) transport via diffusion (extracellular to periplasm), EC 3.6.3.8
   ca2 [extracellular] <=> ca2 [periplasm]

49. cadmium (Cd+2) transport via diffusion (extracellular to periplasm)
   cd2 [extracellular] <=> cd2 [periplasm]

50. L-Cysteinylglycine transport via diffusion (extracellular to periplasm)
   cgly [extracellular] <=> cgly [periplasm]

51. choline transport via diffusion (extracellular to periplasm)
   chol [extracellular] <=> chol [periplasm]

52. citrate transport via diffusion (extracellular to periplasm)
   cit [extracellular] <=> cit [periplasm]

53. chloride (Cl-1) transport via diffusion (extracellular to periplasm)
   cl [extracellular] <=> cl [periplasm]

54. CMP transport via diffusion (extracellular to periplasm)
   cmp [extracellular] <=> cmp [periplasm]

55. CO2 transport via diffusion (extracellular to periplasm)
   co2 [extracellular] <=> co2 [periplasm]

56. cobalt (Co+2) transport via diffusion (extracellular to periplasm)
   cobalt2 [extracellular] <=> cobalt2 [periplasm]

57. L-carnitine transport via diffusion (extracellular to periplasm)
   crn [extracellular] <=> crn [periplasm]

58. cytosine transport via diffusion (extracellular to periplasm)
   csn [extracellular] <=> csn [periplasm]

59. copper (Cu+2) transport via diffusion (extracellular to periplasm)
   cu2 [extracellular] <=> cu2 [periplasm]

60. copper (Cu+1) transport via diffusion (extracellular to periplasm)
   cu [extracellular] <=> cu [periplasm]

61. Cyanide transport via diffusion (extracellular to periplasm)
   cyan [extracellular] <=> cyan [periplasm]

62. Cyanate transport via diffusion (extracellular to periplasm)
   cynt [extracellular] <=> cynt [periplasm]

63. D-cysteine transport via diffusion (extracellular to periplasm)
   cys-D [extracellular] <=> cys-D [periplasm]

64. L-cysteine transport via diffusion (extracellular to periplasm)
   cys-L [extracellular] <=> cys-L [periplasm]

65. cytidine transport via diffusion (extracellular to periplasm)
   cytd [extracellular] <=> cytd [periplasm]

66. D-Alanine transport via diffusion (extracellular to periplasm)
   ala-D [extracellular] <=> ala-D [periplasm]

67. dAMP transport via diffusion (extracellular to periplasm)
   damp [extracellular] <=> damp [periplasm]

68. 1,5-Diaminopentane transport via diffusion (extracellular to periplasm)
   15dap [extracellular] <=> 15dap [periplasm]

69. Decanoate transport via diffusion (extracellular to periplasm)
   dca [extracellular] <=> dca [periplasm]

70. dCMP transport via diffusion (extracellular to periplasm)
   dcmp [extracellular] <=> dcmp [periplasm]

71. 2-dehydro-3-deoxy-D-gluconate transport via diffusion (extracellular to periplasm)
   2ddglcn [extracellular] <=> 2ddglcn [periplasm]

72. dGMP transport via diffusion (extracellular to periplasm)
   dgmp [extracellular] <=> dgmp [periplasm]

73. deoxyguanosine transport via diffusion (extracellular to periplasm)
   dgsn [extracellular] <=> dgsn [periplasm]

74. Dihydroxyacetone transport via diffusion (extracellular to periplasm)
   dha [extracellular] <=> dha [periplasm]

75. dIMP transport via diffusion (extracellular to periplasm)
   dimp [extracellular] <=> dimp [periplasm]

76. deoxyinosine transport via diffusion (extracellular to periplasm)
   din [extracellular] <=> din [periplasm]

77. Dimethyl sulfoxide transport via diffusion (extracellular to periplasm)
   dmso [extracellular] <=> dmso [periplasm]

78. Dimethyl sulfide transport via diffusion (extracellular to periplasm)
   dms [extracellular] <=> dms [periplasm]

79. dopamine transport via diffusion (extracellular to periplasm)
   dopa [extracellular] <=> dopa [periplasm]

80. D-serine transport via diffusion (extracellular to periplasm)
   ser-D [extracellular] <=> ser-D [periplasm]

81. dTMP transport via diffusion (extracellular to periplasm)
   dtmp [extracellular] <=> dtmp [periplasm]

82. dUMP transport via diffusion (extracellular to periplasm)
   dump [extracellular] <=> dump [periplasm]

83. ethanolamine transport via diffusion (extracellular)
   etha [extracellular] <=> etha [periplasm]

84. ethanesulfonate transport via diffusion (extracellular to periplasm)
   ethso3 [extracellular] <=> ethso3 [periplasm]

85. ethanol transport via diffusion (extracellular to periplasm)
   etoh [extracellular] <=> etoh [periplasm]

86. fructose 6-phosphate transport via diffusion (extracellular to periplasm)
   f6p [extracellular] <=> f6p [periplasm]

87. formaldehyde transport via diffusion (extracellular to periplasm)
   fald [extracellular] <=> fald [periplasm]

88. iron (II) transport via diffusion (extracellular to periplasm)
   fe2 [extracellular] <=> fe2 [periplasm]

89. iron (III) transport via diffusion (extracellular to periplasm)
   fe3 [extracellular] <=> fe3 [periplasm]

90. formate transport via diffusion (extracellular to periplasm)
   for [extracellular] <=> for [periplasm]

91. fructoselysine transporter via diffusion (extracellular)
   frulys [extracellular] <=> frulys [periplasm]

92. D-fructose transport via diffusion (extracellular to periplasm)
   fru [extracellular] <=> fru [periplasm]

93. D-fructuronate transport via diffusion (extracellular)
   fruur [extracellular] <=> fruur [periplasm]

94. L-fucose transport via diffusion (extracellular to periplasm)
   fuc-L [extracellular] <=> fuc-L [periplasm]

95. Fumarate transport via diffusion (extracellular to periplasm)
   fum [extracellular] <=> fum [periplasm]

96. D-glucose 1-phosphate transport via diffusion
   g1p [extracellular] <=> g1p [periplasm]

97. glycero-3-phosphocholine transport via diffusion (extracellular to periplasm)Transport, Outer Membrane Porin
   g3pc [extracellular] <=> g3pc [periplasm]

98. glycero-3-phosphoethanolamine transport via diffusion (extracellular to periplasm)
   g3pe [extracellular] <=> g3pe [periplasm]

99. glycerophoglycerol transport via diffusion (extracellular to periplasm)
   g3pg [extracellular] <=> g3pg [periplasm]

100. glycero-3-phospho-1-inositol transport via diffusion (extracellular to periplasm)
   g3pi [extracellular] <=> g3pi [periplasm]

101. glycerophosphserine transport via diffusion (extracellular to periplasm)
   g3ps [extracellular] <=> g3ps [periplasm]

102. glucose 6-phosphate transport via diffusion (extracellular to periplasm)
   g6p [extracellular] <=> g6p [periplasm]

103. D-galactose 1-phosphate transport via diffusion (extracellular to periplasm)
   gal1p [extracellular] <=> gal1p [periplasm]

104. beta D-galactose transport via diffusion (extracellular to periplasm)Transport, Outer Membrane Porin
   gal-bD [extracellular] <=> gal-bD [periplasm]

105. L-galactonate transport via diffusion (extracellular to periplasm)
   galctn-L [extracellular] <=> galctn-L [periplasm]

106. D-galactonate transport via diffusion (extracellular to periplasm)
   galctn-D [extracellular] <=> galctn-D [periplasm]

107. D-galactarte transport via diffusion (extracellular to periplasm)
   galct-D [extracellular] <=> galct-D [periplasm]

108. D-galactose transport via diffusion (extracellular to periplasm)
   gal [extracellular] <=> gal [periplasm]

109. Galactitol transport via diffusion (extracellular to periplasm)
   galt [extracellular] <=> galt [periplasm]

110. D-galacturonate transport via diffusion (extracellular to periplasm)
   galur [extracellular] <=> galur [periplasm]

111. D-glucosamine 6-phosphate transport via diffusion (extracellular to periplasm)
   gam6p [extracellular] <=> gam6p [periplasm]

112. D-glucosamine transport via diffusion (extracellular to periplasm)
   gam [extracellular] <=> gam [periplasm]

113. gamma-butyrobetaine transport via diffusion (extracellular to periplasm)
   gbbtn [extracellular] <=> gbbtn [periplasm]

114. GDP transport via diffusion (extracellular to periplasm)
   gdp [extracellular] <=> gdp [periplasm]

115. D-gluconate transport via diffusion (extracellular to periplasm)
   glcn [extracellular] <=> glcn [periplasm]

116. D-glucarate transport via diffusion (extracellular to periplasm)
   glcr [extracellular] <=> glcr [periplasm]

117. glucose transport via diffusion (extracellular to periplasm)
   glc-D [extracellular] <=> glc-D [periplasm]

118. D-glucuronate 1-phosphate transport via diffusion (extracellular to periplasm)
   glcur1p [extracellular] <=> glcur1p [periplasm]

119. D-glucuronat transport via diffusion (extracellular to periplasm)
   glcur [extracellular] <=> glcur [periplasm]

120. L-glutamine transport via diffusion (extracellular to periplasm)
   gln-L [extracellular] <=> gln-L [periplasm]

121. L-glutamate transport via diffusion (extracellular to periplasm)
   glu-L [extracellular] <=> glu-L [periplasm]

122. Glyceraldehyde transport via diffusion (extracellular to periplasm)
   glyald [extracellular] <=> glyald [periplasm]

123. Glycine betaine transport via diffusion (extracellular to periplasm)
   glyb [extracellular] <=> glyb [periplasm]

124. Glycerol-2-phosphate transport via diffusion (extracellular to periplasm)
   glyc2p [extracellular] <=> glyc2p [periplasm]

125. Glycerol-3-phosphate transport via diffusion (extracellular to periplasm)
   glyc3p [extracellular] <=> glyc3p [periplasm]

126. D-glycerate transport via diffusion (extracellular to periplasm)
   glyc-R [extracellular] <=> glyc-R [periplasm]

127. glycolate transport via diffusion (extracellular to periplasm)
   glyclt [extracellular] <=> glyclt [periplasm]

128. glycerol transport via diffusion (extracellular to periplasm)
   glyc [extracellular] <=> glyc [periplasm]

129. Glycine transport via diffusion (extracellular to periplasm)
   gly [extracellular] <=> gly [periplasm]

130. GMP transport via diffusion (extracellular to periplasm)
   gmp [extracellular] <=> gmp [periplasm]

131. guanosine transport via diffusion (extracellular to periplasm)
   gsn [extracellular] <=> gsn [periplasm]

132. glutathione (ox) transport via diffusion (extracellular to periplasm)Transport, Outer Membrane Porin
   gthox [extracellular] <=> gthox [periplasm]

133. glutathione transport via diffusion (extracellular to periplasm)
   gthrd [extracellular] <=> gthrd [periplasm]

134. GTP transport via diffusion (extracellular to periplasm)
   gtp [extracellular] <=> gtp [periplasm]

135. hydrogen peroxide transport via diffusion (external)
   h2o2 [extracellular] <=> h2o2 [periplasm]

136. H2O transport via diffusion (extracellular to periplasm)
   h2o [extracellular] <=> h2o [periplasm]

137. h2s transport via diffusion (extracellular to periplasm)
   h2s [extracellular] <=> h2s [periplasm]

138. hydrogen transport via diffusion (extracellular to periplasm)
   h2 [extracellular] <=> h2 [periplasm]

139. 3-hydroxycinnamic acid transport via diffusion (extracellular to periplasm)
   3hcinnm [extracellular] <=> 3hcinnm [periplasm]

140. mercury (Hg+2) transport via diffusion (extracellular to periplasm)
   hg2 [extracellular] <=> hg2 [periplasm]

141. L-histidine transport via diffusion (extracellular to periplasm)
   his-L [extracellular] <=> his-L [periplasm]

142. L-homoserine transport via diffusion (extracellular to periplasm)
   hom-L [extracellular] <=> hom-L [periplasm]

143. 3-(3-hydroxyphenyl)propionate transport via diffusion (extracellular to periplasm)
   3hpppn [extracellular] <=> 3hpppn [periplasm]

144. proton transport via diffusion (extracellular to periplasm)
   h [extracellular] <=> h [periplasm]

145. Hexanoate transport via diffusion (extracellular to periplasm)
   hxa [extracellular] <=> hxa [periplasm]

146. Hypoxanthine transport via diffusion (extracellular to periplasm)
   hxan [extracellular] <=> hxan [periplasm]

147. L-idonate transport via diffusion (extracellular to periplasm)
   idon-L [extracellular] <=> idon-L [periplasm]

148. L-isoleucine transport via diffusion (extracellular to periplasm)
   ile-L [extracellular] <=> ile-L [periplasm]

149. IMP transport via diffusion (extracellular to periplasm)
   imp [extracellular] <=> imp [periplasm]

150. Indole transport via diffusion (extracellular to periplasm)
   indole [extracellular] <=> indole [periplasm]

151. inositol transport via diffusion (extracellular to periplasm)
   inost [extracellular] <=> inost [periplasm]

152. isethionate transport via diffusion (extracellular to periplasm)
   isetac [extracellular] <=> isetac [periplasm]

153. potassium transport via diffusion (extracellular to periplasm)
   k [extracellular] <=> k [periplasm]

154. Lactose transport via diffusion (extracellular to periplasm)
   lcts [extracellular] <=> lcts [periplasm]

155. L-leucine transport via diffusion (extracellular to periplasm)
   leu-L [extracellular] <=> leu-L [periplasm]

156. L-lysine transport via diffusion (extracellular to periplasm)
   lys-L [extracellular] <=> lys-L [periplasm]

157. L-Lyxose transport via diffusion (extracellular to periplasm)
   lyx-L [extracellular] <=> lyx-L [periplasm]

158. D-Malate transport via diffusion (extracellular to periplasm)
   mal-D [extracellular] <=> mal-D [periplasm]

159. Malate transport via diffusion (extracellular to periplasm)
   mal-L [extracellular] <=> mal-L [periplasm]

160. Mannose 6-phosphate transport via diffusion (extracellular to periplasm)
   man6p [extracellular] <=> man6p [periplasm]

161. 2-O-alpha-mannosyl-D-glycerate transport via diffusion (extracellular to periplasm)
   manglyc [extracellular] <=> manglyc [periplasm]

162. D-mannose transport via diffusion (extracellular to periplasm)
   man [extracellular] <=> man [periplasm]

163. melibiose transport via diffusion (extracellular to periplasm)
   melib [extracellular] <=> melib [periplasm]

164. D-methionine transport via diffusion (extracellular to periplasm)
   met-D [extracellular] <=> met-D [periplasm]

165. L-methionine S-oxide diffusion (extracellular)
   metsox-S-L [extracellular] <=> metsox-S-L [periplasm]

166. L-methionine R-oxide diffusion (extracellular)
   metsox-R-L [extracellular] <=> metsox-R-L [periplasm]

167. L-methionine transport via diffusion (extracellular to periplasm)
   met-L [extracellular] <=> met-L [periplasm]

168. magnesium (Mg+2) transport via diffusion (extracellular to periplasm)
   mg2 [extracellular] <=> mg2 [periplasm]

169. S-methyl-L-methionine transport via diffusion (extracellular to periplasm)
   mmet [extracellular] <=> mmet [periplasm]

170. mannitol transport via diffusion (extracellular to periplasm)
   mnl [extracellular] <=> mnl [periplasm]

171. Manganese (Mn+2) transport via diffusion (extracellular to periplasm)
   mn2 [extracellular] <=> mn2 [periplasm]

172. molybdate transport via diffusion (extracellular to periplasm)
   mobd [extracellular] <=> mobd [periplasm]

173. methanesulfonate transport via diffusion (extracellular to periplasm)
   mso3 [extracellular] <=> mso3 [periplasm]

174. nitrious oxide transport via diffusion (extracellular to periplasm)
   n2o [extracellular] <=> n2o [periplasm]

175. Nicotinic acid transport via diffusion (extracellular to periplasm)
   nac [extracellular] <=> nac [periplasm]

176. sodium transport via diffusion (extracellular to periplasm)
   na1 [extracellular] <=> na1 [periplasm]

177. ammonia transport via diffusion (extracellular to periplasm)
   nh4 [extracellular] <=> nh4 [periplasm]

178. nickel transport via diffusion (extracellular to periplasm)
   ni2 [extracellular] <=> ni2 [periplasm]

179. NMN transport via diffusion (extracellular to periplasm)
   nmn [extracellular] <=> nmn [periplasm]

180. nitrite transport via diffusion (extracellular to periplasm)
   no2 [extracellular] <=> no2 [periplasm]

181. nitrate transport via diffusion (extracellular to periplasm)
   no3 [extracellular] <=> no3 [periplasm]

182. nitric oxide transport via diffusion (extracellular to periplasm)
   no [extracellular] <=> no [periplasm]

183. superoxide anion transport via diffusion (extracellular to periplasm)
   o2s [extracellular] <=> o2s [periplasm]

184. oxygen transport via diffusion (extracellular to periplasm)
   o2 [extracellular] <=> o2 [periplasm]

185. Octanoate transport via diffusion (extracellular to periplasm)
   octa [extracellular] <=> octa [periplasm]

186. ornithine transport via diffusion (extracellular to periplasm)
   orn [extracellular] <=> orn [periplasm]

187. Orotate transport via diffusion (extracellular to periplasm)
   orot [extracellular] <=> orot [periplasm]

188. phenethylacetaldehyde transport via diffusion (extracellular to periplasm)
   pacald [extracellular] <=> pacald [periplasm]

189. phenethylamine transport via diffusion (extracellular to periplasm)
   peamn [extracellular] <=> peamn [periplasm]

190. L-phenylalanine transport via diffusion (extracellular to periplasm)
   phe-L [extracellular] <=> phe-L [periplasm]

191. phosphate transport via diffusion (extracellular to periplasm)
   pi [extracellular] <=> pi [periplasm]

192. Pantothenate transport via diffusion (extracellular to periplasm)
   pnto-R [extracellular] <=> pnto-R [periplasm]

193. propanal transport via diffusion (extracellular to periplasm)
   ppal [extracellular] <=> ppal [periplasm]

194. propionate transport via diffusion
   ppa [extracellular] <=> ppa [periplasm]

195. 3-phenylpropionate transport via diffusion (extracellular to periplasm)
   pppn [extracellular] <=> pppn [periplasm]

196. Phosphonate transport via diffusion (extracellular to periplasm)
   ppt [extracellular] <=> ppt [periplasm]

197. L-Prolinylglycine transport via diffusion (extracellular to periplasmTransport, Outer Membrane Porin
   progly [extracellular] <=> progly [periplasm]

198. L-proline transport via diffusion (extracellular to periplasm)
   pro-L [extracellular] <=> pro-L [periplasm]

199. psicoselysine transporter via diffusion (extracellular)
   psclys [extracellular] <=> psclys [periplasm]

200. phospho-L-serine transport via diffusion (extracellular to periplasm)
   pser-L [extracellular] <=> pser-L [periplasm]

201. putrescine transport via diffusion (extracellular to periplasm)
   ptrc [extracellular] <=> ptrc [periplasm]

202. pyruvate transport via diffusion (extracellular to periplasm)
   pyr [extracellular] <=> pyr [periplasm]

203. Ribose 5-phosphate transport via diffusion (extracellular to periplasm)
   r5p [extracellular] <=> r5p [periplasm]

204. ribose transport via diffusion (extracellular to periplasm)
   rib-D [extracellular] <=> rib-D [periplasm]

205. L-rhamnose transport via diffusion (extracellular to periplasm)
   rmn [extracellular] <=> rmn [periplasm]

206. D-sorbitol transport via diffusion (extracellular to periplasm)
   sbt-D [extracellular] <=> sbt-D [periplasm]

207. L-serine transport via diffusion (extracellular to periplasm)
   ser-L [extracellular] <=> ser-L [periplasm]

208. shikimate transport via diffusion (extracellular to periplasm)
   skm [extracellular] <=> skm [periplasm]

209. SO2 transport via diffusion (extracellular to periplasm)
   so2 [extracellular] <=> so2 [periplasm]

210. sulfite transport via diffusion (extracellular to periplasm)
   so3 [extracellular] <=> so3 [periplasm]

211. sulfate transport via diffusion (extracellular to periplasm)
   so4 [extracellular] <=> so4 [periplasm]

212. spermidine transport via diffusion (extracellular to periplasm)
   spmd [extracellular] <=> spmd [periplasm]

213. succinate transport via diffusion (extracellular to periplasm)
   succ [extracellular] <=> succ [periplasm]

214. sucrose transport transport via diffusion (extracellular to periplasm)
   sucr [extracellular] <=> sucr [periplasm]

215. sulfoaceate transport via diffusion (extracellular to periplasm)
   sulfac [extracellular] <=> sulfac [periplasm]

216. Tartrate transport via diffusion (extracellular to periplasm)
   tartr-L [extracellular] <=> tartr-L [periplasm]

217. taurine transport via diffusion (extracellular to periplasm)
   taur [extracellular] <=> taur [periplasm]

218. Thiocyanate transport via diffusion (extracellular to periplasm)
   tcynt [extracellular] <=> tcynt [periplasm]

219. thymidine transport via diffusion (extracellular to periplasm)
   thymd [extracellular] <=> thymd [periplasm]

220. Thiamine transport via diffusion (extracellular to periplasm)
   thm [extracellular] <=> thm [periplasm]

221. phospho-L-threonine transport via diffusion (extracellular to periplasm)
   thrp [extracellular] <=> thrp [periplasm]

222. L-threonine transport via diffusion (extracellular to periplasm)
   thr-L [extracellular] <=> thr-L [periplasm]

223. thymine transport via diffusion (extracellular to periplasm)
   thym [extracellular] <=> thym [periplasm]

224. Trimethylamine N-oxide transport via diffusion (extracellular to periplasm)
   tmao [extracellular] <=> tmao [periplasm]

225. Trimethylamine transport via diffusion (extracellular to periplasm)
   tma [extracellular] <=> tma [periplasm]

226. trehalose transport via diffusion (extracellular to periplasm)
   tre [extracellular] <=> tre [periplasm]

227. L-tryptophan transport via diffusion (extracellular to periplasm)
   trp-L [extracellular] <=> trp-L [periplasm]

228. thiosulfate transport via diffusion (extracellular to periplasm)
   tsul [extracellular] <=> tsul [periplasm]

229. tungstate transport via diffusion (extracellular to periplasm)
   tungs [extracellular] <=> tungs [periplasm]

230. tyramine transport via diffusion (extracellular to periplasm)
   tym [extracellular] <=> tym [periplasm]

231. phopho-L-tyrosine transport via diffusion (extracellular to periplasm)
   tyrp [extracellular] <=> tyrp [periplasm]

232. L-tyrosine transport via diffusion (extracellular to periplasm)
   tyr-L [extracellular] <=> tyr-L [periplasm]

233. UDP-N-acetyl-D-glucosamine transport via diffusion (extracellular to periplasm)
   uacgam [extracellular] <=> uacgam [periplasm]

234. UDP-N-acetyl-D-galactosamine transport via diffusion (extracellular to periplasm)
   udpacgal [extracellular] <=> udpacgal [periplasm]

235. UDPgalactose transport via diffusion (extracellular to periplasm)
   udpgal [extracellular] <=> udpgal [periplasm]

236. UDP-D-glucuronate transport via diffusion (extracellular to periplasmTransport, Outer Membrane Porin
   udpglcur [extracellular] <=> udpglcur [periplasm]

237. UDPglucose transport via diffusion (extracellular to periplasm)
   udpg [extracellular] <=> udpg [periplasm]

238. UMP transport via diffusion (extracellular to periplasm)
   ump [extracellular] <=> ump [periplasm]

239. uracil transport via diffusion (extracellular to periplasm)
   ura [extracellular] <=> ura [periplasm]

240. Urea transport via diffusion (extracellular to periplasm)
   urea [extracellular] <=> urea [periplasm]

241. L-valine transport via diffusion (extracellular to periplasm)
   val-L [extracellular] <=> val-L [periplasm]

242. xanthine transport via diffusion (extracellular to periplasm)
   xan [extracellular] <=> xan [periplasm]

243. XMP transport via diffusion (extracellular to periplasm)
   xmp [extracellular] <=> xmp [periplasm]

244. xanthosine transport via diffusion (extracellular to periplasm)
   xtsn [extracellular] <=> xtsn [periplasm]

245. D-xylose transport via diffusion (extracellular to periplasm)
   xyl-D [extracellular] <=> xyl-D [periplasm]

246. L-xylulose transport via diffusion (extracellular to periplasm)
   xylu-L [extracellular] <=> xylu-L [periplasm]

247. zinc (Zn+2) transport via diffusion (extracellular to periplasm)
   zn2 [extracellular] <=> zn2 [periplasm]